One subsystem of Path2Models BMID000000141506, a genome-scale metabolic model of Prochlorococcus marinus (strain NATL1A): 17 reactions and 11 genes.
The model assigns no subsystems; reactions are grouped by the KEGG pathway of their KEGG reaction, so a group may be only a fragment of its pathway. Arrows are two-way because the pipeline did not curate directions.

reaction | equation | compartment | EC | gene rule | PMID
1-Deoxy-D-xylulose-5-phosphate pyruvate-lyase (carboxylating) | H(+) + pyruvate + D-glyceraldehyde 3-phosphate <=> CO(2) + 1-deoxy-D-xylulose 5-phosphate(2-) | intracellular | 2.2.1.7 | NATL1_09721 | -
1-Deoxy-D-xylulose-5-phosphate isomeroreductase | H(+) + NADPH + 1-deoxy-D-xylulose 5-phosphate(2-) <=> 2-C-methyl-D-erythritol 4-phosphate(2-) + NADP(+) | intracellular | 1.1.1.267 | NATL1_15911 | -
CTP: 2-C-Methyl-D-erythritol 4-phosphate cytidylyltransferase | H(+) + diphosphate(3-) + 4-CDP-2-C-methyl-D-erythritol(2-) <=> H(+) + 2-C-methyl-D-erythritol 4-phosphate(2-) + CTP(3-) | intracellular | 2.7.7.60 | NATL1_05091 | -
dimethyallyl diphosphate:NADP+ oxidoreductase | Dimethylallyl diphosphate + H2O + NADP(+) <=> H(+) + NADPH + 1-hydroxy-2-methyl-2-(E)-butenyl 4-diphosphate | intracellular | 1.17.1.2 | NATL1_03421 | -
(E)-4-hydroxy-3-methylbut-2-en-1-yl-diphosphate:oxidized ferredoxin oxidoreductase (hydrating) | H(+) + 2-C-methyl-D-erythritol 2,4-cyclic diphosphate(2-) + 2 reduced ferredoxin <=> 2 oxidized ferredoxin + H2O + 1-hydroxy-2-methyl-2-(E)-butenyl 4-diphosphate | intracellular | 1.17.7.1 | NATL1_07341 | -
R08210 | Dimethylallyl diphosphate + H2O + NAD(+) <=> H(+) + NADH(2-) + 1-hydroxy-2-methyl-2-(E)-butenyl 4-diphosphate | intracellular | 1.17.1.2 | NATL1_03421 | -
isopentenyl-diphosphate:NAD(P)+ oxidoreductase | H2O + NADP(+) + Isopentenyl diphosphate <=> H(+) + NADPH + 1-hydroxy-2-methyl-2-(E)-butenyl 4-diphosphate | intracellular | 1.17.1.2 | NATL1_03421 | -
isopentenyl-diphosphate:NAD+ oxidoreductase | H2O + NAD(+) + Isopentenyl diphosphate <=> H(+) + NADH(2-) + 1-hydroxy-2-methyl-2-(E)-butenyl 4-diphosphate | intracellular | 1.17.1.2 | NATL1_03421 | -
geranylgeranyl reductase | H(+) + Geranylgeranyl diphosphate + 3 NADPH <=> 3 NADP(+) + Phytyl diphosphate | intracellular | 1.3.1.83 | NATL1_07961 | -
ATP:4-(Cytidine 5'-diphospho)-2-C-methyl-D-erythritol 2-phosphotransferase | H(+) + 4-CDP-2-C-methyl-D-erythritol 2-phosphate + ADP <=> 4-CDP-2-C-methyl-D-erythritol(2-) + ATP | intracellular | 2.7.1.148 | NATL1_09481 | -
2-Phospho-4-(cytidine 5'-diphospho)-2-C-methyl-D-erythritol CMP-lyase (cyclizing) | 4-CDP-2-C-methyl-D-erythritol 2-phosphate <=> 2-C-methyl-D-erythritol 2,4-cyclic diphosphate(2-) + CMP | intracellular | 4.6.1.12 | NATL1_17001 | -
GPPSYN-RXN | Dimethylallyl diphosphate + Isopentenyl diphosphate <=> Geranyl diphosphate + diphosphate(3-) | intracellular | 2.5.1.1, 2.5.1.10, 2.5.1.29 | NATL1_15151 | -
Geranyl-diphosphate:isopentenyl-diphosphate geranyltrans-transferase | Geranyl diphosphate + Isopentenyl diphosphate <=> diphosphate(3-) + Farnesyl diphosphate | intracellular | 2.5.1.1, 2.5.1.10, 2.5.1.29 | NATL1_15151 | -
(2E,6E)-farnesyl-diphosphate:isopentenyl-diphosphate cistransferase (adding 8 isopentenyl units) | Farnesyl diphosphate + 8 Isopentenyl diphosphate <=> 8 diphosphate(3-) + Undecaprenyl diphosphate | intracellular | 2.5.1.31 | NATL1_14881 | -
trans,trans-Farnesyl-diphosphate:isopentenyl-diphosphate farnesyltranstransferase | Farnesyl diphosphate + Isopentenyl diphosphate <=> diphosphate(3-) + Geranylgeranyl diphosphate | intracellular | 2.5.1.29 | NATL1_15151 | -
geranylgeranyl-diphosphate:isopentenyl-diphosphate transtransferase (adding 5 isopentenyl units) | H(+) + Geranylgeranyl diphosphate + 5 Isopentenyl diphosphate <=> 5 diphosphate(3-) + Solanesyl diphosphate | intracellular | 2.5.1.85 | NATL1_06761 | -
geranyl-diphosphate:isopentenyl-diphosphate transtransferase (adding 7 isopentenyl units) | H(+) + Geranyl diphosphate + 7 Isopentenyl diphosphate <=> 7 diphosphate(3-) + Solanesyl diphosphate | intracellular | 2.5.1.84 | NATL1_06761 | -

Genes: NATL1_09721, NATL1_15911, NATL1_05091, NATL1_09481, NATL1_17001, NATL1_07341, NATL1_03421, NATL1_15151, NATL1_14881, NATL1_07961, NATL1_06761

Subsystem: Terpenoid backbone biosynthesis